Terpenoid backbone biosynthesis in Clostridium jeddahense JCD
Subsystem of AGORA2 Clostridium jeddahense JCD, a genome-scale metabolic model of Clostridium jeddahense JCD, version 2.01. It holds 9 reactions and 6 genes.

reaction | equation | compartment | EC | gene rule | PMID
DXPS: 1-deoxy-D-xylulose 5-phosphate synthase | Glyceraldehyde 3-phosphate + proton + Pyruvate → Carbon dioxide + 1-deoxy-D-xylulose 5-phosphate | cytosol | 4.1.3.37 | TY09_RS02630 | -
DXPRIr: 1-deoxy-D-xylulose reductoisomerase, reversible | 1-deoxy-D-xylulose 5-phosphate + proton + Nicotinamide adenine dinucleotide phosphate - reduced ⇌ 2-C-methyl-D-erythritol 4-phosphate + Nicotinamide adenine dinucleotide phosphate | cytosol | 1.1.1.267 | TY09_RS15090 | -
MEPCT: 2-C-methyl-D-erythritol 4-phosphate cytidylyltransferase | 2-C-methyl-D-erythritol 4-phosphate + CTP + proton → 4-(cytidine 5-diphospho)-2-C-methyl-D-erythritol + Diphosphate | cytosol | 2.7.7.60 | TY09_RS14260 | -
CDPMEK: 4-(cytidine 5-diphospho)-2-C-methyl-D-erythritol kinase | 4-(cytidine 5-diphospho)-2-C-methyl-D-erythritol + ATP → 2-phospho-4-(cytidine 5-diphospho)-2-C-methyl-D-erythritol + ADP + proton | cytosol | 2.7.1.148 | TY09_RS03745 | -
MECDPS: 2-C-methyl-D-erythritol 2,4-cyclodiphosphate synthase | 2-phospho-4-(cytidine 5-diphospho)-2-C-methyl-D-erythritol → 2-C-methyl-D-erythritol 2,4-cyclodiphosphate + CMP | cytosol | 4.6.1.12 | TY09_RS14255 | -
MECDPDH2: 2C-methyl-D-erythritol 2,4 cyclodiphosphate dehydratase | 2-C-methyl-D-erythritol 2,4-cyclodiphosphate + Nicotinamide adenine dinucleotide - reduced → 1-hydroxy-2-methyl-2-(E)-butenyl 4-diphosphate + Water + Nicotinamide adenine dinucleotide | cytosol | 1.17.7.1 | TY09_RS16165 | -
DMPPS: 1-hydroxy-2-methyl-2-(E)-butenyl 4-diphosphate reductase (dmpp) | 1-hydroxy-2-methyl-2-(E)-butenyl 4-diphosphate + proton + Nicotinamide adenine dinucleotide - reduced → Dimethylallyl diphosphate + Water + Nicotinamide adenine dinucleotide | cytosol | 1.17.1.2 | - | -
PREN: prenyl transferase | Farnesyl diphosphate + 4 Isopentenyl diphosphate → all-trans-Heptaprenyl diphosphate + 4 Diphosphate | cytosol | 2.5.1.30 | - | -
HETT: all-trans-Heptaprenyltransferase | all-trans-Heptaprenyl diphosphate + Isopentenyl diphosphate → all-trans-Octaprenyl diphosphate + Diphosphate | cytosol | 2.5.1.90 | - | -

Genes: TY09_RS03745, TY09_RS15090, TY09_RS02630, TY09_RS16165, TY09_RS14255, TY09_RS14260